agita_genomic (mishakula-group/Dechloromonas_agitata_GSM): Nucleotide Metabolism
Organism: an organism or community that the file does not name
4 reactions and 1 gene.
The model file names no subsystems; reactions are grouped by the subsystem or pathway that their identifiers have in BiGG, VMH, KEGG or MetaCyc, so a group may be only a fragment of its pathway.

1. UTP:ammonia ligase (ADP-forming), EC 6.3.4.2
   ATP0 [agitata_c] + NH30 [agitata_c] + UTP0 [agitata_c] + 0.01 agitata_CTPS1_agitata_c upper bound [fraction_reaction] -> ADP0 [agitata_c] + CTP0 [agitata_c] + 2 H+0 [agitata_c] + Phosphate0 [agitata_c]
   Genes: agitata_NZ_KI912532_1_2790435_2788810

2. dUTP nucleotidohydrolase, EC 3.6.1.15
   dUTP0 [agitata_c] + H2O0 [agitata_c] + 0.01 agitata_NTP8_agitata_c upper bound [fraction_reaction] -> dUDP0 [agitata_c] + H+0 [agitata_c] + Phosphate0 [agitata_c]

3. nucleoside triphosphate phosphohydrolase, EC 3.6.1.15
   dATP0 [agitata_c] + H2O0 [agitata_c] + 0.01 agitata_NTP2_agitata_c upper bound [fraction_reaction] -> dADP0 [agitata_c] + H+0 [agitata_c] + Phosphate0 [agitata_c]

4. nucleoside triphosphate phosphohydrolase, EC 3.6.1.15
   dCTP0 [agitata_c] + H2O0 [agitata_c] + 0.01 agitata_NTP6_agitata_c upper bound [fraction_reaction] -> dCDP0 [agitata_c] + H+0 [agitata_c] + Phosphate0 [agitata_c]